Model Exported from COBRA Toolbox (emilpaulitz/PCM): Reactions with no subsystem (part 3 of 3)
Organism: an organism or community that the file does not name
668 reactions and 519 genes.

358. usage_prot_G00972
   prot_pool => prot_G00972  (chloroplast)
   Genes: ATAre_1_4G42980

359. usage_prot_G00976
   prot_pool => prot_G00976  (chloroplast)
   Genes: ATAre_1_4G27750

360. usage_prot_G00982
   prot_pool => prot_G00982  (chloroplast)
   Genes: ATAre_1_4G20310

361. usage_prot_G00984
   prot_pool => prot_G00984  (chloroplast)
   Genes: ATAre_1_4G33550

362. usage_prot_G00987
   prot_pool => prot_G00987  (chloroplast)
   Genes: ATAre_1_4G37540

363. usage_prot_G00992
   prot_pool => prot_G00992  (chloroplast)
   Genes: ATAre_1_4G28070

364. usage_prot_G00995
   prot_pool => prot_G00995  (chloroplast)
   Genes: ATAre_1_4G26820

365. usage_prot_G00997
   prot_pool => prot_G00997  (chloroplast)
   Genes: ATAre_1_4G40880

366. usage_prot_G01003
   prot_pool => prot_G01003  (chloroplast)
   Genes: ATAre_1_4G13030

367. usage_prot_G01007
   prot_pool => prot_G01007  (chloroplast)
   Genes: ATAre_1_4G18650

368. usage_prot_G01009
   prot_pool => prot_G01009  (chloroplast)
   Genes: ATAre_1_4G32330

369. usage_prot_G01012
   prot_pool => prot_G01012  (chloroplast)
   Genes: ATAre_1_4G40320

370. usage_prot_G01028
   prot_pool => prot_G01028  (chloroplast)
   Genes: ATAre_1_4G11860

371. usage_prot_G01040
   prot_pool => prot_G01040  (chloroplast)
   Genes: ATAre_1_4G31250

372. usage_prot_G01041
   prot_pool => prot_G01041  (chloroplast)
   Genes: ATAre_1_4G36460

373. usage_prot_G01045
   prot_pool => prot_G01045  (chloroplast)
   Genes: ATAre_1_4G14150

374. usage_prot_G01050
   prot_pool => prot_G01050  (chloroplast)
   Genes: ATAre_1_4G44470

375. usage_prot_G01051
   prot_pool => prot_G01051  (chloroplast)
   Genes: ATAre_1_4G33680

376. usage_prot_G01055
   prot_pool => prot_G01055  (chloroplast)
   Genes: ATAre_1_4G13550

377. usage_prot_G01057
   prot_pool => prot_G01057  (chloroplast)
   Genes: ATAre_1_4G19720

378. usage_prot_G01060
   prot_pool => prot_G01060  (chloroplast)
   Genes: ATAre_1_4G33750

379. usage_prot_G01068
   prot_pool => prot_G01068  (chloroplast)
   Genes: ATAre_1_4G22700

380. usage_prot_G01076
   prot_pool => prot_G01076  (chloroplast)
   Genes: ATAre_1_4G21100

381. usage_prot_G01087
   prot_pool => prot_G01087  (chloroplast)
   Genes: ATAre_1_4G21620

382. usage_prot_G01091
   prot_pool => prot_G01091  (chloroplast)
   Genes: ATAre_1_4G29100

383. usage_prot_G01094
   prot_pool => prot_G01094  (chloroplast)
   Genes: ATAre_1_4G41440

384. usage_prot_G01095
   prot_pool => prot_G01095  (chloroplast)
   Genes: ATAre_1_4G43370

385. usage_prot_G01100
   prot_pool => prot_G01100  (chloroplast)
   Genes: ATAre_1_4G45370

386. usage_prot_G01111
   prot_pool => prot_G01111  (chloroplast)
   Genes: ATAre_1_4G21910

387. usage_prot_G01121
   prot_pool => prot_G01121  (chloroplast)
   Genes: ATAre_1_4G41050

388. usage_prot_G01124
   prot_pool => prot_G01124  (chloroplast)
   Genes: ATAre_1_4G29780

389. usage_prot_G01127
   prot_pool => prot_G01127  (chloroplast)
   Genes: ATAre_1_4G25710

390. usage_prot_G01130
   prot_pool => prot_G01130  (chloroplast)
   Genes: ATAre_1_4G31690

391. usage_prot_G01135
   prot_pool => prot_G01135  (chloroplast)
   Genes: ATAre_1_4G40130

392. usage_prot_G01147
   prot_pool => prot_G01147  (chloroplast)
   Genes: ATAre_1_4G38550

393. usage_prot_G01153
   prot_pool => prot_G01153  (chloroplast)
   Genes: ATAre_1_4G45000

394. usage_prot_G01158
   prot_pool => prot_G01158  (chloroplast)
   Genes: ATAre_1_4G14790

395. usage_prot_G01162
   prot_pool => prot_G01162  (chloroplast)
   Genes: ATAre_1_4G13480

396. usage_prot_G01165
   prot_pool => prot_G01165  (chloroplast)
   Genes: ATAre_1_4G28830

397. usage_prot_G01166
   prot_pool => prot_G01166  (chloroplast)
   Genes: ATAre_1_4G10630

398. usage_prot_G01169
   prot_pool => prot_G01169  (chloroplast)
   Genes: ATAre_1_4G39140

399. usage_prot_G01182
   prot_pool => prot_G01182  (chloroplast)
   Genes: ATAre_1_4G31470

400. usage_prot_G01184
   prot_pool => prot_G01184  (chloroplast)
   Genes: ATAre_1_4G42260

401. usage_prot_G01186
   prot_pool => prot_G01186  (chloroplast)
   Genes: ATAre_1_4G39670

402. usage_prot_G01188
   prot_pool => prot_G01188  (chloroplast)
   Genes: ATAre_1_4G45470

403. usage_prot_G01194
   prot_pool => prot_G01194  (chloroplast)
   Genes: ATAre_1_4G35530

404. usage_prot_G01204
   prot_pool => prot_G01204  (chloroplast)
   Genes: ATAre_1_5G14430

405. usage_prot_G01206
   prot_pool => prot_G01206  (chloroplast)
   Genes: ATAre_1_5G30830

406. usage_prot_G01209
   prot_pool => prot_G01209  (chloroplast)
   Genes: ATAre_1_5G62550

407. usage_prot_G01215
   prot_pool => prot_G01215  (chloroplast)
   Genes: ATAre_1_5G54810

408. usage_prot_G01223
   prot_pool => prot_G01223  (chloroplast)
   Genes: ATAre_1_5G10240

409. usage_prot_G01224
   prot_pool => prot_G01224  (chloroplast)
   Genes: ATAre_1_5G36070

410. usage_prot_G01225
   prot_pool => prot_G01225  (chloroplast)
   Genes: ATAre_1_5G35180

411. usage_prot_G01230
   prot_pool => prot_G01230  (chloroplast)
   Genes: ATAre_1_5G52710

412. usage_prot_G01238
   prot_pool => prot_G01238  (chloroplast)
   Genes: ATAre_1_5G26090

413. usage_prot_G01242
   prot_pool => prot_G01242  (chloroplast)
   Genes: ATAre_1_5G35080

414. usage_prot_G01247
   prot_pool => prot_G01247  (chloroplast)
   Genes: ATAre_1_5G63920

415. usage_prot_G01261
   prot_pool => prot_G01261  (chloroplast)
   Genes: ATAre_1_5G42220

416. usage_prot_G01263
   prot_pool => prot_G01263  (chloroplast)
   Genes: ATAre_1_5G52140

417. usage_prot_G01265
   prot_pool => prot_G01265  (chloroplast)
   Genes: ATAre_1_5G23150

418. usage_prot_G01271
   prot_pool => prot_G01271  (chloroplast)
   Genes: ATAre_1_5G23820

419. usage_prot_G01278
   prot_pool => prot_G01278  (chloroplast)
   Genes: ATAre_1_5G26650

420. usage_prot_G01285
   prot_pool => prot_G01285  (chloroplast)
   Genes: ATAre_1_5G25480

421. usage_prot_G01287
   prot_pool => prot_G01287  (chloroplast)
   Genes: ATAre_1_5G29560

422. usage_prot_G01294
   prot_pool => prot_G01294  (chloroplast)
   Genes: ATAre_1_5G41110

423. usage_prot_G01296
   prot_pool => prot_G01296  (chloroplast)
   Genes: ATAre_1_5G46480

424. usage_prot_G01297
   prot_pool => prot_G01297  (chloroplast)
   Genes: ATAre_1_5G37360

425. usage_prot_G01310
   prot_pool => prot_G01310  (chloroplast)
   Genes: ATAre_1_5G35540

426. usage_prot_G01319
   prot_pool => prot_G01319  (chloroplast)
   Genes: ATAre_1_5G44550

427. usage_prot_G01320
   prot_pool => prot_G01320  (chloroplast)
   Genes: ATAre_1_5G64740

428. usage_prot_G01324
   prot_pool => prot_G01324  (chloroplast)
   Genes: ATAre_1_5G30960

429. usage_prot_G01325
   prot_pool => prot_G01325  (chloroplast)
   Genes: ATAre_1_5G48310

430. usage_prot_G01336
   prot_pool => prot_G01336  (chloroplast)
   Genes: ATAre_1_5G64280

431. usage_prot_G01340
   prot_pool => prot_G01340  (chloroplast)
   Genes: ATAre_1_5G16930

432. usage_prot_G01360
   prot_pool => prot_G01360  (chloroplast)
   Genes: ATAre_1_5G49760

433. usage_prot_G01370
   prot_pool => prot_G01370  (chloroplast)
   Genes: ATAre_1_5G24770

434. usage_prot_G01376
   prot_pool => prot_G01376  (chloroplast)
   Genes: ATAre_1_5G61950

435. usage_prot_G01378
   prot_pool => prot_G01378  (chloroplast)
   Genes: ATAre_1_5G19120

436. usage_prot_G01380
   prot_pool => prot_G01380  (chloroplast)
   Genes: ATAre_1_5G56120

437. usage_prot_G01383
   prot_pool => prot_G01383  (chloroplast)
   Genes: ATAre_1_5G14290

438. usage_prot_G01384
   prot_pool => prot_G01384  (chloroplast)
   Genes: ATAre_1_5G13010

439. usage_prot_G01386
   prot_pool => prot_G01386  (chloroplast)
   Genes: ATAre_1_5G23970

440. usage_prot_G01387
   prot_pool => prot_G01387  (chloroplast)
   Genes: ATAre_1_5G13410

441. usage_prot_G01399
   prot_pool => prot_G01399  (chloroplast)
   Genes: ATAre_1_5G50510

442. usage_prot_G01400
   prot_pool => prot_G01400  (chloroplast)
   Genes: ATAre_1_5G61690

443. usage_prot_G01407
   prot_pool => prot_G01407  (chloroplast)
   Genes: ATAre_1_5G61220

444. usage_prot_G01422
   prot_pool => prot_G01422  (chloroplast)
   Genes: ATAre_1_5G51380

445. usage_prot_G01434
   prot_pool => prot_G01434  (chloroplast)
   Genes: ATAre_1_5G21160

446. usage_prot_G01438
   prot_pool => prot_G01438  (chloroplast)
   Genes: ATAre_1_5G28290

447. usage_prot_G01445
   prot_pool => prot_G01445  (chloroplast)
   Genes: ATAre_1_5G14690

448. usage_prot_G01449
   prot_pool => prot_G01449  (chloroplast)
   Genes: ATAre_1_5G13670

449. usage_prot_G01459
   prot_pool => prot_G01459  (chloroplast)
   Genes: ATAre_1_5G44220

450. usage_prot_G01460
   prot_pool => prot_G01460  (chloroplast)
   Genes: ATAre_1_5G37370

451. usage_prot_G01462
   prot_pool => prot_G01462  (chloroplast)
   Genes: ATAre_1_5G42190

452. usage_prot_G01466
   prot_pool => prot_G01466  (chloroplast)
   Genes: ATAre_1_5G20020

453. usage_prot_G01468
   prot_pool => prot_G01468  (chloroplast)
   Genes: ATAre_1_5G37380

454. usage_prot_G01470
   prot_pool => prot_G01470  (chloroplast)
   Genes: ATAre_1_5G29550

455. usage_prot_G01471
   prot_pool => prot_G01471  (chloroplast)
   Genes: ATAre_1_5G35410

456. usage_prot_G01474
   prot_pool => prot_G01474  (chloroplast)
   Genes: ATAre_1_5G61000

457. usage_prot_G01475
   prot_pool => prot_G01475  (chloroplast)
   Genes: ATAre_1_5G21360

458. usage_prot_G01482
   prot_pool => prot_G01482  (chloroplast)
   Genes: ATAre_1_5G64160

459. usage_prot_G01487
   prot_pool => prot_G01487  (chloroplast)
   Genes: ATAre_1_5G18400

460. usage_prot_G01491
   prot_pool => prot_G01491  (chloroplast)
   Genes: ATAre_1_5G29190

461. usage_prot_G01492
   prot_pool => prot_G01492  (chloroplast)
   Genes: ATAre_1_5G59150

462. usage_prot_G01496
   prot_pool => prot_G01496  (chloroplast)
   Genes: ATAre_1_5G14300

463. usage_prot_G01498
   prot_pool => prot_G01498  (chloroplast)
   Genes: ATAre_1_5G24010

464. usage_prot_G01502
   prot_pool => prot_G01502  (chloroplast)
   Genes: ATAre_1_5G20880

465. usage_prot_G01511
   prot_pool => prot_G01511  (chloroplast)
   Genes: ATAre_1_5G20870

466. usage_prot_G01517
   prot_pool => prot_G01517  (chloroplast)
   Genes: ATAre_1_5G22470

467. usage_prot_G01522
   prot_pool => prot_G01522  (chloroplast)
   Genes: ATAre_1_5G63850

468. usage_prot_G01523
   prot_pool => prot_G01523  (chloroplast)
   Genes: ATAre_1_5G60470

469. usage_prot_G01527
   prot_pool => prot_G01527  (chloroplast)
   Genes: ATAre_1_5G50840

470. usage_prot_G01536
   prot_pool => prot_G01536  (chloroplast)
   Genes: ATAre_1_5G17410

471. usage_prot_G01542
   prot_pool => prot_G01542  (chloroplast)
   Genes: ATAre_1_5G12450

472. usage_prot_G01543
   prot_pool => prot_G01543  (chloroplast)
   Genes: ATAre_1_5G55670

473. usage_prot_G01549
   prot_pool => prot_G01549  (chloroplast)
   Genes: ATAre_1_5G56040

474. usage_prot_G01551
   prot_pool => prot_G01551  (chloroplast)
   Genes: ATAre_1_5G17900

475. usage_prot_G01554
   prot_pool => prot_G01554  (chloroplast)
   Genes: ATAre_1_5G59320

476. ATP:Sedoheptulose 7-phosphate 1-phosphotransferase (R01843_EXP_2), EC 2.7.1.11
   Adenosine 5-triphosphate + Sedoheptulose 7-phosphate + 0.038068 prot_G01554 => Adenosine 5-diphosphate + H+, proton + Sedoheptulose 1,7-bisphosphate  (chloroplast)
   Genes: ATAre_1_5G59320

477. usage_prot_G01560
   prot_pool => prot_G01560  (chloroplast)
   Genes: ATAre_1_5G21040

478. usage_prot_O03042
   prot_pool => prot_O03042  (chloroplast)
   Genes: AtCg00490

479. usage_prot_O04921
   prot_pool => prot_O04921  (chloroplast)
   Genes: At2g30390

480. usage_prot_O22229
   prot_pool => prot_O22229  (chloroplast)
   Genes: At2g41680

481. usage_prot_O22682
   prot_pool => prot_O22682  (chloroplast)
   Genes: At3g03630

482. usage_prot_O23141
   prot_pool => prot_O23141  (chloroplast)
   Genes: At4g34710

483. usage_prot_O23247
   prot_pool => prot_O23247  (chloroplast)
   Genes: At4g26300

484. usage_prot_O23324
   prot_pool => prot_O23324  (chloroplast)
   Genes: At4g14680

485. usage_prot_O23553
   prot_pool => prot_O23553  (chloroplast)
   Genes: At4g17090

486. usage_prot_O48593
   prot_pool => prot_O48593  (chloroplast)
   Genes: At4g17300

487. usage_prot_O48741
   prot_pool => prot_O48741  (chloroplast)
   Genes: At1g03630

488. usage_prot_O48782
   prot_pool => prot_O48782  (chloroplast)
   Genes: At2g26670

489. usage_prot_O49196
   prot_pool => prot_O49196  (chloroplast)
   Genes: At4g39940

490. usage_prot_O49203
   prot_pool => prot_O49203  (chloroplast)
   Genes: At4g11010

491. usage_prot_O49675
   prot_pool => prot_O49675  (chloroplast)
   Genes: At4g19170

492. R07510 (R07510_EXP_2), EC 1.14.99.-
   15-cis-Phytoene + 2 Plastoquinone-9 + 0.213795 prot_O49675 => 9,9'-dicis-zeta-Carotene + 2 Plastoquinol-9  (chloroplast)
   Genes: At4g19170
   Note: Imported from aragem model, gpr from Uniprot; Modified to account for stoichiometry; Mechanism unknown

493. usage_prot_O64903
   prot_pool => prot_O64903  (chloroplast)
   Genes: At5g63310

494. usage_prot_O65572
   prot_pool => prot_O65572  (chloroplast)
   Genes: At3g63520

495. R07510 (R07510_EXP_1), EC 1.14.99.-
   15-cis-Phytoene + 2 Plastoquinone-9 + 0.625033 prot_O65572 => 9,9'-dicis-zeta-Carotene + 2 Plastoquinol-9  (chloroplast)
   Genes: At3g63520
   Note: Imported from aragem model, gpr from Uniprot; Modified to account for stoichiometry; Mechanism unknown

496. usage_prot_O82392
   prot_pool => prot_O82392  (chloroplast)
   Genes: At2g29630

497. usage_prot_P0DI07
   prot_pool => prot_P0DI07  (chloroplast)
   Genes: At1g71920

498. usage_prot_P21218
   prot_pool => prot_P21218  (chloroplast)
   Genes: At4g27440

499. usage_prot_P25853
   prot_pool => prot_P25853  (chloroplast)
   Genes: At4g15210

500. usage_prot_P31166
   prot_pool => prot_P31166  (chloroplast)
   Genes: At1g27450

501. usage_prot_P34802
   prot_pool => prot_P34802  (chloroplast)
   Genes: At4g36810

502. usage_prot_P37271
   prot_pool => prot_P37271  (chloroplast)
   Genes: At5g17230

503. geranylgeranyl-diphosphate:geranylgeranyl-diphosphate geranylgeranyltransferase (R07916), EC 2.5.1.32
   2 Geranylgeranyl_diphosphate + 248.688 prot_P37271 => 2 Diphosphate, Pyrophosphate + all-trans-Phytoene  (chloroplast)
   Genes: At5g17230
   Note: Imported from aragem model, gpr from Uniprot

504. usage_prot_P42043
   prot_pool => prot_P42043  (chloroplast)
   Genes: At5g26030

505. usage_prot_P46248
   prot_pool => prot_P46248  (chloroplast)
   Genes: At4g31990

506. usage_prot_P46416
   prot_pool => prot_P46416  (chloroplast)
   Genes: At5g27380

507. usage_prot_P46644
   prot_pool => prot_P46644  (chloroplast)
   Genes: At5g11520

508. usage_prot_P47999
   prot_pool => prot_P47999  (chloroplast)
   Genes: At2g43750

509. usage_prot_P52422
   prot_pool => prot_P52422  (chloroplast)
   Genes: At1g31220

510. usage_prot_P53780
   prot_pool => prot_P53780  (chloroplast)
   Genes: At3g57050

511. usage_prot_P55217
   prot_pool => prot_P55217  (chloroplast)
   Genes: At3g01120

512. usage_prot_P55230
   prot_pool => prot_P55230  (chloroplast)
   Genes: At1g27680

513. usage_prot_P56761
   prot_pool => prot_P56761  (chloroplast)
   Genes: AtCg00270

514. usage_prot_P56765
   prot_pool => prot_P56765  (chloroplast)
   Genes: AtCg00500

515. usage_prot_P56766
   prot_pool => prot_P56766  (chloroplast)
   Genes: AtCg00350

516. usage_prot_P56767
   prot_pool => prot_P56767  (chloroplast)
   Genes: AtCg00340

517. usage_prot_P56768
   prot_pool => prot_P56768  (chloroplast)
   Genes: AtCg00510

518. usage_prot_P56769
   prot_pool => prot_P56769  (chloroplast)
   Genes: AtCg00630

519. usage_prot_P56777
   prot_pool => prot_P56777  (chloroplast)
   Genes: AtCg00680

520. usage_prot_P56778
   prot_pool => prot_P56778  (chloroplast)
   Genes: AtCg00280

521. usage_prot_P56779
   prot_pool => prot_P56779  (chloroplast)
   Genes: AtCg00580

522. usage_prot_P56780
   prot_pool => prot_P56780  (chloroplast)
   Genes: AtCg00710

523. usage_prot_P56781
   prot_pool => prot_P56781  (chloroplast)
   Genes: AtCg00550

524. usage_prot_P56782
   prot_pool => prot_P56782  (chloroplast)
   Genes: AtCg00070

525. usage_prot_P56790
   prot_pool => prot_P56790  (chloroplast)
   Genes: AtCg00300

526. usage_prot_P60129
   prot_pool => prot_P60129  (chloroplast)
   Genes: AtCg00560

527. usage_prot_P61839
   prot_pool => prot_P61839  (chloroplast)
   Genes: AtCg00690

528. usage_prot_P62090
   prot_pool => prot_P62090  (chloroplast)
   Genes: AtCg01060

529. usage_prot_P62095
   prot_pool => prot_P62095  (chloroplast)
   Genes: AtCg00570

530. usage_prot_P62100
   prot_pool => prot_P62100  (chloroplast)
   Genes: AtCg00080

531. usage_prot_P62109
   prot_pool => prot_P62109  (chloroplast)
   Genes: AtCg00220

532. usage_prot_P62113
   prot_pool => prot_P62113  (chloroplast)
   Genes: AtCg00700

533. usage_prot_P83755
   prot_pool => prot_P83755  (chloroplast)
   Genes: AtCg00020

534. usage_prot_P93740
   prot_pool => prot_P93740  (chloroplast)
   Genes: At2g42070

535. usage_prot_P93832
   prot_pool => prot_P93832  (chloroplast)
   Genes: At1g80560

536. usage_prot_P93836
   prot_pool => prot_P93836  (chloroplast)
   Genes: At1g06570

537. usage_prot_Q00917
   prot_pool => prot_Q00917  (chloroplast)
   Genes: At5g49190

538. usage_prot_Q0WUA3
   prot_pool => prot_Q0WUA3  (chloroplast)
   Genes: At1g60600

539. usage_prot_Q0WWW9
   prot_pool => prot_Q0WWW9  (chloroplast)
   Genes: At5g59250

540. usage_prot_Q15KI9
   prot_pool => prot_Q15KI9  (chloroplast)
   Genes: At1g68890/At1g68900

541. usage_prot_Q1ACB3
   prot_pool => prot_Q1ACB3  (chloroplast)
   Genes: At3g11945

542. usage_prot_Q1H537
   prot_pool => prot_Q1H537  (chloroplast)
   Genes: At5g18660

543. usage_prot_Q38802
   prot_pool => prot_Q38802  (chloroplast)
   Genes: At4g02780

544. usage_prot_Q38814
   prot_pool => prot_Q38814  (chloroplast)
   Genes: At5g54770

545. usage_prot_Q38932
   prot_pool => prot_Q38932  (chloroplast)
   Genes: At5g57030

546. usage_prot_Q38933
   prot_pool => prot_Q38933  (chloroplast)
   Genes: At3g10230

547. usage_prot_Q39101
   prot_pool => prot_Q39101  (chloroplast)
   Genes: At5g01600

548. usage_prot_Q39249
   prot_pool => prot_Q39249  (chloroplast)
   Genes: At1g08550

549. violaxanthin:ascorbate oxidoreductase (R10055), EC 1.23.5.1
   2 Ascorbate + Violaxanthin + 0.0157742 prot_Q39249 => 2 H2O, water + 2 Dehydroascorbate + Zeaxanthin  (chloroplast)
   Genes: At1g08550
   Note: Imported from aragem model, gpr from Uniprot

550. usage_prot_Q3ED65
   prot_pool => prot_Q3ED65  (chloroplast)
   Genes: At1g23360

551. usage_prot_Q3KTM0
   prot_pool => prot_Q3KTM0  (chloroplast)
   Genes: At5g49740

552. Fe2+:NAD+ oxidoreductase; (R00092), EC 1.16.1.7
   NADH + 2 Fe3+ + 1.73099 prot_Q3KTM0 => H+, proton + 2 Fe2+ + NAD+  (chloroplast)
   Genes: At5g49740
   Note: Imported from aragem model, gpr from Uniprot

553. usage_prot_Q42536
   prot_pool => prot_Q42536  (chloroplast)
   Genes: At5g54190

554. usage_prot_Q42561
   prot_pool => prot_Q42561  (chloroplast)
   Genes: At3g25110

555. usage_prot_Q42601
   prot_pool => prot_Q42601  (chloroplast)
   Genes: At1g29900

556. usage_prot_Q43295
   prot_pool => prot_Q43295  (chloroplast)
   Genes: At2g14750

557. usage_prot_Q43870
   prot_pool => prot_Q43870  (chloroplast)
   Genes: At1g19920

558. usage_prot_Q56X52
   prot_pool => prot_Q56X52  (chloroplast)
   Genes: At4g22260

559. usage_prot_Q56Y42
   prot_pool => prot_Q56Y42  (chloroplast)
   Genes: At5g53580

560. usage_prot_Q5M731
   prot_pool => prot_Q5M731  (chloroplast)
   Genes: At1g22940

561. usage_prot_Q66WT5
   prot_pool => prot_Q66WT5  (chloroplast)
   Genes: At4g11910

562. usage_prot_Q6NPM8
   prot_pool => prot_Q6NPM8  (chloroplast)
   Genes: At4g39120

563. usage_prot_Q76FS5
   prot_pool => prot_Q76FS5  (chloroplast)
   Genes: At1g17050

564. usage_prot_Q7X9V3
   prot_pool => prot_Q7X9V3  (chloroplast)
   Genes: At1g32070

565. usage_prot_Q7XA78
   prot_pool => prot_Q7XA78  (chloroplast)
   Genes: At1g03055

566. usage_prot_Q7XJM2
   prot_pool => prot_Q7XJM2  (chloroplast)
   Genes: At2g44990

567. usage_prot_Q84JF0
   prot_pool => prot_Q84JF0  (chloroplast)
   Genes: At5g67520

568. usage_prot_Q84JF4
   prot_pool => prot_Q84JF4  (chloroplast)
   Genes: At2g22910

569. usage_prot_Q84R11
   prot_pool => prot_Q84R11  (chloroplast)
   Genes: At3g17470

570. usage_prot_Q84UV0
   prot_pool => prot_Q84UV0  (chloroplast)
   Genes: At1g61680

571. usage_prot_Q8GUN2
   prot_pool => prot_Q8GUN2  (chloroplast)
   Genes: At3g56490

572. usage_prot_Q8GXR9
   prot_pool => prot_Q8GXR9  (chloroplast)
   Genes: At5g08740

573. usage_prot_Q8L493
   prot_pool => prot_Q8L493  (chloroplast)
   Genes: At5g57850

574. usage_prot_Q8L762
   prot_pool => prot_Q8L762  (chloroplast)
   Genes: At2g32290

575. usage_prot_Q8L785
   prot_pool => prot_Q8L785  (chloroplast)
   Genes: At3g48110

576. usage_prot_Q8LAH8
   prot_pool => prot_Q8LAH8  (chloroplast)
   Genes: At4g23900

577. usage_prot_Q8LDU4
   prot_pool => prot_Q8LDU4  (chloroplast)
   Genes: At4g37000

578. usage_prot_Q8LE52
   prot_pool => prot_Q8LE52  (chloroplast)
   Genes: At5g16710

579. usage_prot_Q8RUF8
   prot_pool => prot_Q8RUF8  (chloroplast)
   Genes: At5g12040

580. usage_prot_Q8RWT8
   prot_pool => prot_Q8RWT8  (chloroplast)
   Genes: At1g11870

581. usage_prot_Q8RX72
   prot_pool => prot_Q8RX72  (chloroplast)
   Genes: At4g30910

582. usage_prot_Q8RXE9
   prot_pool => prot_Q8RXE9  (chloroplast)
   Genes: At2g25840

583. usage_prot_Q8RXK8
   prot_pool => prot_Q8RXK8  (chloroplast)
   Genes: At5g49030

584. usage_prot_Q8RYE9
   prot_pool => prot_Q8RYE9  (chloroplast)
   Genes: At2g33255

585. usage_prot_Q8S948
   prot_pool => prot_Q8S948  (chloroplast)
   Genes: At1g78510

586. usage_prot_Q8VWJ1
   prot_pool => prot_Q8VWJ1  (chloroplast)
   Genes: At2g18950

587. usage_prot_Q8VY26
   prot_pool => prot_Q8VY26  (chloroplast)
   Genes: At4g32810

588. usage_prot_Q8VY77
   prot_pool => prot_Q8VY77  (chloroplast)
   Genes: At1g27695

589. usage_prot_Q8VYJ1
   prot_pool => prot_Q8VYJ1  (chloroplast)
   Genes: At1g30520

590. usage_prot_Q8VYW2
   prot_pool => prot_Q8VYW2  (chloroplast)
   Genes: At5g18670

591. usage_prot_Q8W033
   prot_pool => prot_Q8W033  (chloroplast)
   Genes: At4g34240

592. usage_prot_Q8W593
   prot_pool => prot_Q8W593  (chloroplast)
   Genes: At1g67280

593. usage_prot_Q93Z53
   prot_pool => prot_Q93Z53  (chloroplast)
   Genes: At1g32440

594. usage_prot_Q944P7
   prot_pool => prot_Q944P7  (chloroplast)
   Genes: At4g30920

595. usage_prot_Q94A82
   prot_pool => prot_Q94A82  (chloroplast)
   Genes: At5g20070

596. usage_prot_Q94AF2
   prot_pool => prot_Q94AF2  (chloroplast)
   Genes: At5g19150

597. usage_prot_Q94F00
   prot_pool => prot_Q94F00  (chloroplast)
   Genes: At1g31190

598. usage_prot_Q94FY7
   prot_pool => prot_Q94FY7  (chloroplast)
   Genes: At4g32770

599. usage_prot_Q94JM2
   prot_pool => prot_Q94JM2  (chloroplast)
   Genes: At3g06200

600. usage_prot_Q9C524
   prot_pool => prot_Q9C524  (chloroplast)
   Genes: At1g66430

601. usage_prot_Q9C5U8
   prot_pool => prot_Q9C5U8  (chloroplast)
   Genes: At5g63890

602. usage_prot_Q9C666
   prot_pool => prot_Q9C666  (chloroplast)
   Genes: At1g26220

603. usage_prot_Q9C9L4
   prot_pool => prot_Q9C9L4  (chloroplast)
   Genes: At1g69720

604. usage_prot_Q9CA67
   prot_pool => prot_Q9CA67  (chloroplast)
   Genes: At1g74470

605. usage_prot_Q9FFC7
   prot_pool => prot_Q9FFC7  (chloroplast)
   Genes: At5g22800

606. usage_prot_Q9FK88
   prot_pool => prot_Q9FK88  (chloroplast)
   Genes: At5g22510

607. usage_prot_Q9FKS0
   prot_pool => prot_Q9FKS0  (chloroplast)
   Genes: At5g40870

608. usage_prot_Q9FLW9
   prot_pool => prot_Q9FLW9  (chloroplast)
   Genes: At5g52920

609. usage_prot_Q9FMT1
   prot_pool => prot_Q9FMT1  (chloroplast)
   Genes: At5g14200

610. usage_prot_Q9FN41
   prot_pool => prot_Q9FN41  (chloroplast)
   Genes: At5g53850

611. usage_prot_Q9FYC2
   prot_pool => prot_Q9FYC2  (chloroplast)
   Genes: At3g44880

612. usage_prot_Q9FYR6
   prot_pool => prot_Q9FYR6  (chloroplast)
   Genes: At5g52520

613. usage_prot_Q9LHR4
   prot_pool => prot_Q9LHR4  (chloroplast)
   Genes: At3g32040

614. usage_prot_Q9LI77
   prot_pool => prot_Q9LI77  (chloroplast)
   Genes: At3g25660

615. usage_prot_Q9LIA0
   prot_pool => prot_Q9LIA0  (chloroplast)
   Genes: At3g29430

616. usage_prot_Q9LIK0
   prot_pool => prot_Q9LIK0  (chloroplast)
   Genes: At3g22960

617. usage_prot_Q9LIK9
   prot_pool => prot_Q9LIK9  (chloroplast)
   Genes: At3g22890

618. usage_prot_Q9LJE2
   prot_pool => prot_Q9LJE2  (chloroplast)
   Genes: At3g13490

619. usage_prot_Q9LK34
   prot_pool => prot_Q9LK34  (chloroplast)
   Genes: At3g27190

620. usage_prot_Q9LMR3
   prot_pool => prot_Q9LMR3  (chloroplast)
   Genes: At1g15710

621. usage_prot_Q9LQC0
   prot_pool => prot_Q9LQC0  (chloroplast)
   Genes: At1g58300

622. usage_prot_Q9LRR0
   prot_pool => prot_Q9LRR0  (chloroplast)
   Genes: At3g14510

623. usage_prot_Q9LSA9
   prot_pool => prot_Q9LSA9  (chloroplast)
   Genes: At3g18680

624. usage_prot_Q9LTX3
   prot_pool => prot_Q9LTX3  (chloroplast)
   Genes: At5g49970

625. usage_prot_Q9LUD9
   prot_pool => prot_Q9LUD9  (chloroplast)
   Genes: At3g14550

626. usage_prot_Q9LUE1
   prot_pool => prot_Q9LUE1  (chloroplast)
   Genes: At3g14530

627. usage_prot_Q9LV03
   prot_pool => prot_Q9LV03  (chloroplast)
   Genes: At5g53460

628. usage_prot_Q9LVI9
   prot_pool => prot_Q9LVI9  (chloroplast)
   Genes: At3g17810

629. usage_prot_Q9LVJ3
   prot_pool => prot_Q9LVJ3  (chloroplast)
   Genes: At3g14050

630. usage_prot_Q9LY74
   prot_pool => prot_Q9LY74  (chloroplast)
   Genes: At3g63410

631. usage_prot_Q9LYN2
   prot_pool => prot_Q9LYN2  (chloroplast)
   Genes: At3g56090

632. usage_prot_Q9M2T9
   prot_pool => prot_Q9M2T9  (chloroplast)
   Genes: At3g55400

633. usage_prot_Q9M336
   prot_pool => prot_Q9M336  (chloroplast)
   Genes: At3g53900

634. usage_prot_Q9M591
   prot_pool => prot_Q9M591  (chloroplast)
   Genes: At3g56940

635. usage_prot_Q9M876
   prot_pool => prot_Q9M876  (chloroplast)
   Genes: At3g02660

636. usage_prot_Q9M903
   prot_pool => prot_Q9M903  (chloroplast)
   Genes: At3g06960

637. usage_prot_Q9M9V6
   prot_pool => prot_Q9M9V6  (chloroplast)
   Genes: At1g18870

638. usage_prot_Q9M9Y8
   prot_pool => prot_Q9M9Y8  (chloroplast)
   Genes: At1g06820

639. usage_prot_Q9S756
   prot_pool => prot_Q9S756  (chloroplast)
   Genes: At2g40300

640. usage_prot_Q9S795
   prot_pool => prot_Q9S795  (chloroplast)
   Genes: At1g74920

641. usage_prot_Q9S7D8
   prot_pool => prot_Q9S7D8  (chloroplast)
   Genes: At5g43780

642. usage_prot_Q9S7H8
   prot_pool => prot_Q9S7H8  (chloroplast)
   Genes: At1g74710

643. usage_prot_Q9SA14
   prot_pool => prot_Q9SA14  (chloroplast)
   Genes: At1g31180

644. usage_prot_Q9SAC0
   prot_pool => prot_Q9SAC0  (chloroplast)
   Genes: At1g10830

645. usage_prot_Q9SAK2
   prot_pool => prot_Q9SAK2  (chloroplast)
   Genes: At1g79460

646. usage_prot_Q9SCY0
   prot_pool => prot_Q9SCY0  (chloroplast)
   Genes: At5g51820

647. usage_prot_Q9SD76
   prot_pool => prot_Q9SD76  (chloroplast)
   Genes: At3g46970

648. usage_prot_Q9SI64
   prot_pool => prot_Q9SI64  (chloroplast)
   Genes: At2g16500

649. usage_prot_Q9SIE1
   prot_pool => prot_Q9SIE1  (chloroplast)
   Genes: At2g22250

650. usage_prot_Q9SJ89
   prot_pool => prot_Q9SJ89  (chloroplast)
   Genes: At2g04700

651. usage_prot_Q9SLA8
   prot_pool => prot_Q9SLA8  (chloroplast)
   Genes: At2g05990

652. usage_prot_Q9SNY3
   prot_pool => prot_Q9SNY3  (chloroplast)
   Genes: At5g66280

653. usage_prot_Q9SR43
   prot_pool => prot_Q9SR43  (chloroplast)
   Genes: At3g09150

654. usage_prot_Q9SRL5
   prot_pool => prot_Q9SRL5  (chloroplast)
   Genes: At3g11050

655. usage_prot_Q9SV64
   prot_pool => prot_Q9SV64  (chloroplast)
   Genes: At4g13050

656. usage_prot_Q9SV68
   prot_pool => prot_Q9SV68  (chloroplast)
   Genes: At4g13010

657. usage_prot_Q9SYH1
   prot_pool => prot_Q9SYH1  (chloroplast)
   Genes: At1g54130

658. usage_prot_Q9SZ54
   prot_pool => prot_Q9SZ54  (chloroplast)
   Genes: At4g31870

659. usage_prot_Q9SZ63
   prot_pool => prot_Q9SZ63  (chloroplast)
   Genes: At4g11980

660. usage_prot_Q9SZR0
   prot_pool => prot_Q9SZR0  (chloroplast)
   Genes: At4g29890

661. usage_prot_Q9ZPF5
   prot_pool => prot_Q9ZPF5  (chloroplast)
   Genes: At4g08870

662. usage_prot_Q9ZSK1
   prot_pool => prot_Q9ZSK1  (chloroplast)
   Genes: At1g64970

663. usage_prot_Q9ZU77
   prot_pool => prot_Q9ZU77  (chloroplast)
   Genes: At2g18620

664. usage_prot_Q9ZUC1
   prot_pool => prot_Q9ZUC1  (chloroplast)
   Genes: At1g23740

665. usage_prot_Q9ZUR7
   prot_pool => prot_Q9ZUR7  (chloroplast)
   Genes: At2g37500

666. usage_prot_standard
   prot_pool => prot_standard  (chloroplast)
   Genes: std

667. valine:(S)-3-methyl-2-oxopentanoate aminotransferase (R02200), EC 2.6.1.32
   L-Valine + (S)-3-Methyl-2-oxopentanoic acid + 0.448197 prot_standard => H+, proton + L-Isoleucine + 3-Methyl-2-oxobutanoate  (chloroplast)
   Note: Evidence and GPR from Uniprot or BRENDA

668. FADH2:NAD+ oxidoreductase (R09748), EC 1.5.1.36, 1.5.1.37, 1.5.1.45
   FADH2 + NAD+ + 0.448197 prot_standard => NADH + FAD; Flavin adenine dinucleotide + H+, proton  (chloroplast)
   Note: Added for modeling purpose. Some way of activating FAD must be present